peptidoglycan recycling II in an organism or community that the file does not name
Subsystem of C_acetobutylicum (DriesClose/Validation-PaRMMoSaHN), a genome-scale metabolic model of an organism or community that the file does not name. It holds 14 reactions and 2 genes.

reaction | equation | compartment | EC | gene rule | PMID
chitobiose N-acetylglucosaminohydrolase | H2O + Chitobiose -> 2 N-Acetyl-D-glucosamine | cytosol | 3.2.1.52, 3.2.1.29, 3.2.1.30 | BCPNCO_01050 | -
beta-D-Galactosyl-1,4-beta-D-glucosylceramide N-acetylhexosaminohydrolase | H2O + GA2 -> LacCer + N-Acetyl-D-chondrosamine | cytosol | 3.2.1.52, 3.2.1.29, 3.2.1.30 | BCPNCO_01050 | -
N-Acetylmuramoyl-Ala amidohydrolase | H2O + N-Acetylmuramoyl-Ala <-> L-Alanine + N-Acetyl-D-muramoate | cytosol | 3.5.1.28, 3.4.19.10 | BCPNCO_01045 | -
Trihexosylceramide N-acetylhexosaminohydrolase | H2O + Globoside -> N-Acetyl-D-chondrosamine + Trihexosylceramide | cytosol | 3.2.1.52, 3.2.1.29, 3.2.1.30 | BCPNCO_01050 | -
N-Acetyl-D-galactosaminyl-(N-acetylneuraminyl)-D-galactosyl-D- glucosylceramide N-acetylhexosaminohydrolase | H2O + GM2 -> N-Acetyl-D-chondrosamine + GM3 | cytosol | 3.2.1.52, 3.2.1.29, 3.2.1.30 | BCPNCO_01050 | -
murein L,D-carboxypeptidase (murein5px4p) (periplasm) | H2O + two disacharide linked murein units, pentapeptide crosslinked tetrapeptide (A2pm->D-ala) (middle of chain) <-> Ala-Ala + two disacharide linked murein units, tripeptide crosslinked tetrapeptide (A2pm->D-ala) (middle of chain) | cytosol | 3.4.17.13 | - | -
murein L,D-carboxypeptidase (murein5p5p) (periplasm) | H2O + two linked disacharide pentapeptide murein units (uncrosslinked, middle of chain) <-> Ala-Ala + two linked disacharide pentapeptide and tripeptide murein units (uncrosslinked, middle of chain) | cytosol | 3.4.17.13 | - | -
murein L,D-carboxypeptidase (murein4p4p) (periplasm) | H2O + two linked disacharide tetrapeptide murein units (uncrosslinked, middle of chain) <-> D-Alanine + two linked disacharide tetrapeptide and tripeptide murein units (uncrosslinked, middle of chain) | cytosol | 3.4.17.13 | - | -
murein L,D-carboxypeptidase (murein4p3p) (periplasm) | H2O + two linked disacharide tetrapeptide and tripeptide murein units (uncrosslinked, middle of chain) <-> D-Alanine + two linked disacharide tripeptide murein units (uncrosslinked, middle of chain) | cytosol | 3.4.17.13 | - | -
murein L,D-carboxypeptidase (murein5px3p) (periplasm) | H2O + two disacharide linked murein units, pentapeptide corsslinked tripeptide (A2pm->A2pm) (middle of chain) -> Ala-Ala + two disacharide linked murein units, tripeptide crosslinked tripeptide (A2pm->A2pm) (middle of chain) | cytosol | 3.4.17.13 | - | -
chitobiose N-acetylglucosaminohydrolase | H2O + Chitobiose -> 2 N-Acetyl-beta-D-glucosamine | cytosol | 3.2.1.52, 3.2.1.29, 3.2.1.30 | BCPNCO_01050 | -
beta-D-Galactosyl-1,4-beta-D-glucosylceramide N-acetylhexosaminohydrolase | H2O + GA2 -> LacCer + N-Acetyl-beta-D-galactosamine | cytosol | 3.2.1.52, 3.2.1.29, 3.2.1.30 | BCPNCO_01050 | -
Trihexosylceramide N-acetylhexosaminohydrolase | H2O + Globoside -> Trihexosylceramide + N-Acetyl-beta-D-galactosamine | cytosol | 3.2.1.52, 3.2.1.29, 3.2.1.30 | BCPNCO_01050 | -
N-Acetyl-D-galactosaminyl-(N-acetylneuraminyl)-D-galactosyl-D- glucosylceramide N-acetylhexosaminohydrolase | H2O + GM2 -> GM3 + N-Acetyl-beta-D-galactosamine | cytosol | 3.2.1.52, 3.2.1.29, 3.2.1.30 | BCPNCO_01050 | -